Cysteine and methionine metabolism in Bordetella petrii
Subsystem of KBase model GCF_000067205.1, a genome-scale metabolic model of Bordetella petrii. It holds 13 reactions and 14 genes.
The model file names no subsystems; reactions are grouped by the subsystem or pathway that their identifiers have in BiGG, VMH, KEGG or MetaCyc, so a group may be only a fragment of its pathway.

1. acetyl-CoA:L-serine O-acetyltransferase (rxn00423_c0), EC 2.3.1.30
   Acetyl-CoA + L-Serine => CoA + O-Acetyl-L-serine  (cytosol)
   Genes: BPET_RS17285

2. O3-acetyl-L-serine:hydrogen-sulfide 2-amino-2-carboxyethyltransferase (rxn00649_c0), EC 2.5.1.47, 2.5.1.65
   H2S + O-Acetyl-L-serine => Acetate + L-Cysteine  (cytosol)
   Genes: BPET_RS09640

3. L-Cysteine hydrogen-sulfide-lyase (deaminating; pyruvate-forming) (rxn00566_c0), EC 4.1.99.1, 4.4.1.1, 4.4.1.28
   H2O + L-Cysteine => NH3 + Pyruvate + H+ + H2S  (cytosol)
   Genes: BPET_RS00330 and BPET_RS21165 and BPET_RS21035

4. O4-succinyl-L-homoserine:hydrogen sulfide S-(3-amino-3-carboxypropyl)transferase (rxn05957_c0), EC 2.5.1.-, 2.5.1.48
   H2S + O-Succinyl-L-homoserine => Succinate + Homocysteine  (cytosol)
   Genes: BPET_RS13685

5. 5-Methyltetrahydropteroyltri-L-glutamate:L-homocysteine S-methyltransferase (rxn03052_c0), EC 2.1.1.14
   Homocysteine + 5-Methyltetrahydropteroyltri-L-glutamate <=> L-Methionine + Tetrahydropteroyltri-L-glutamate  (cytosol)
   Genes: BPET_RS10455

6. ATP:L-methionine S-adenosyltransferase (rxn00126_c0), EC 2.5.1.6
   H2O + ATP + L-Methionine => Phosphate + PPi + S-Adenosyl-L-methionine + H+  (cytosol)
   Genes: BPET_RS24200

7. L-methionine:oxidized-thioredoxin S-oxidoreductase (rxn06077_c0), EC 1.8.4.13, 1.8.4.14
   H2O + L-Methionine + trdox <=> L-Methionine S-oxide + trdrd  (cytosol)
   Genes: BPET_RS12490 and BPET_RS09530

8. O-acetyl-L-homoserine acetate-lyase (L-homocysteine forming) (rxn06078_c0)
   H2S2O3 + O-Acetyl-L-homoserine + trdrd => Acetate + H+ + Sulfite + Homocysteine + trdox  (cytosol)
   Genes: BPET_RS13685

9. 5-Methyltetrahydrofolate:L-homocysteine S-methyltransferase (rxn00693_c0), EC 2.1.1.13
   Homocysteine + 5-Methyltetrahydrofolate <=> L-Methionine + Tetrahydrofolate  (cytosol)
   Genes: BPET_RS02470

10. 2-keto-4-methylthiobutyrate transamination (rxn05108_c0), EC 2.6.1.5, 2.6.1.57
   L-Glutamate + 4-methylthio 2-oxobutyrate <=> 2-Oxoglutarate + L-Methionine  (cytosol)
   Genes: BPET_RS25200

11. S-Adenosyl-L-homocysteine hydrolase (rxn00141_c0), EC 3.3.1.1
   H2O + S-Adenosyl-homocysteine <=> Homocysteine + Adenosine  (cytosol)
   Genes: BPET_RS24115

12. O-acetyl-L-homoserine:hydrogen sulfide S-(3-amino-3-carboxypropyl)transferase (rxn00952_c0), EC 2.5.1.49, 4.2.99.10
   H2S + O-Acetyl-L-homoserine => Acetate + Homocysteine  (cytosol)
   Genes: BPET_RS13685

13. Acetyl-CoA:L-homoserine O-acetyltransferase (rxn01303_c0), EC 2.3.1.31
   Acetyl-CoA + L-Homoserine => CoA + O-Acetyl-L-homoserine  (cytosol)
   Genes: BPET_RS02085

Genes: BPET_RS17285, BPET_RS09640, BPET_RS13685, BPET_RS10455, BPET_RS00330, BPET_RS21165, BPET_RS21035, BPET_RS24200, BPET_RS12490, BPET_RS09530, BPET_RS02085, BPET_RS25200, BPET_RS02470, BPET_RS24115